Fatty Acid Degradation in an organism or community that the file does not name
Subsystem of iSM517 (mathomics/ecosystem), a genome-scale metabolic model of an organism or community that the file does not name. It holds 6 reactions and 4 genes.
The model file names no subsystems; reactions are grouped by the subsystem or pathway that their identifiers have in BiGG, VMH, KEGG or MetaCyc, so a group may be only a fragment of its pathway.

- cut_Octadecanoate (n-C18:0) + cut_ATP + cut_Coenzyme A <=> cut_AMP + cut_Diphosphate + cut_Stearyl CoA n C180CoA C39H66N7O17P3S in the cytosol. cut_Fatty acid  CoA ligase  octadecanoate (EC 6.2.1.3), encoded by B471_RS0110780.
- cut_Tetradecanoate (n-C14:0) + cut_ATP + cut_Coenzyme A <=> cut_AMP + cut_Diphosphate + cut_Tetradecanoyl-CoA (n-C14:0CoA) in the cytosol. cut_Fatty acid  CoA ligase  tetradecanoate, encoded by B471_RS22560.
- cut_Nicotinamide adenine dinucleotide + cut_Tetradecanoyl-CoA (n-C14:0CoA) <=> cut_Nicotinamide adenine dinucleotide - reduced + cut_Trans-Tetradec-2-enoyl-CoA + cut_H+ in the cytosol. cut_Acyl-CoA dehydrogenase (tetradecanoyl-CoA) (EC 1.3.99.3), encoded by B471_RS0110365.
- cut_Crotonoyl-CoA + cut_Nicotinamide adenine dinucleotide - reduced + cut_H+ <=> cut_Nicotinamide adenine dinucleotide + cut_Butanoyl-CoA in the cytosol. cut_Acyl-CoA dehydrogenase (butanoyl-CoA) (EC 1.3.1.44, 1.3.1.9, 1.3.99.2), encoded by B471_RS0108385 or B471_RS0110365.
- cut_Octanoyl-CoA (n-C8:0CoA) + cut_Nicotinamide adenine dinucleotide <=> cut_Nicotinamide adenine dinucleotide - reduced + cut_Trans-Oct-2-enoyl-CoA + cut_H+ in the cytosol. cut_Acyl-CoA dehydrogenase (octanoyl-CoA) (EC 1.3.99.3), encoded by B471_RS0110365.
- cut_Trans-Hex-2-enoyl-CoA + cut_Nicotinamide adenine dinucleotide - reduced + cut_H+ <=> cut_Nicotinamide adenine dinucleotide + cut_Hexanoyl-CoA (n-C6:0CoA) in the cytosol. cut_Acyl-CoA dehydrogenase (hexanoyl-CoA) (EC 1.3.1.44), encoded by B471_RS0110365.

Genes: B471_RS0110780, B471_RS22560, B471_RS0110365, B471_RS0108385